2702.337 (emmamglass/bacterialvaginosis_interactions): Starch and sucrose metabolism
Organism: Gardnerella vaginalis
12 reactions and 14 genes.
The model file names no subsystems; reactions are grouped by the subsystem or pathway that their identifiers have in BiGG, VMH, KEGG or MetaCyc, so a group may be only a fragment of its pathway.
The model names genes by KEGG entries, such as hqi:H9L05_16355. These are probably homologs, not this organism's own genes.

1. beta-D-Glucose 1-phosphate 1,6-phosphomutase (rxn01967_c), EC 5.4.2.6
   beta-D-Glucose 1-phosphate <=> beta-D-Glucose 6-phosphate  (cytosol)
   Genes: hqi:H9L05_16355

2. 1,4-alpha-D-Glucan:orthophosphate alpha-D-glucosyltransferase (rxn31426_c), EC 2.4.1.1
   Amylose + Glucose-1-phosphate <=> Phosphate + Starch  (cytosol)
   Genes: gvg:HMPREF0421_21288 or ppac:PAP_09225 or gvg:HMPREF0421_21227 or gvh:HMPREF9231_1311 or gvh:HMPREF9231_0024 or cpf:CPF_1087 or gva:HMPREF0424_0610 or gvg:HMPREF0421_20237

3. D-Glucoside glucohydrolase (rxn06403_c), EC 3.2.1.21
   D-Glucoside + H2O <=> D-Glucose + ROH  (cytosol)
   Genes: now:GBF35_11770

4. 1,4-beta-D-Glucan glucohydrolase (rxn03487_c), EC 3.2.1.74
   Celloheptaose + H2O <=> Cellohexaose + D-Glucose  (cytosol)

5. 1,4-beta-D-Glucan glucohydrolase (rxn02696_c), EC 3.2.1.74
   Cellopentaose + H2O <=> Cellotetraose + D-Glucose  (cytosol)

6. 1,4-beta-D-Glucan glucohydrolase (rxn15523_c), EC 3.2.1.74
   H2O + Cellohexaose <=> Cellopentaose + ALPHA-D-GLUCOSE  (cytosol)

7. maltose glucohydrolase (rxn32595_c), EC 3.2.1.20
   H2O + Maltose <=> 2 ALPHA-D-GLUCOSE  (cytosol)
   Genes: gwc:GWCH70_0704

8. R06088 (rxn28256_c), EC 3.2.1.20, 3.2.1.26, 3.2.1.48
   H2O + Sucrose <=> ALPHA-D-GLUCOSE + FRUCTOSE  (cytosol)
   Genes: gwc:GWCH70_0704

9. Isomaltose 6-alpha-D-glucanohydrolase (rxn15233_c), EC 3.2.1.10
   Brachiose + H2O <=> beta-D-Glucose + ALPHA-D-GLUCOSE  (cytosol)
   Genes: gvh:HMPREF9231_0082

10. Cellobiose Glucohydrolase (rxn33580_c), EC 3.2.1.21
   CELB + H2O <=> 2 beta-D-Glucose  (cytosol)
   Genes: now:GBF35_11770

11. Hexokinase (rxn38344_c), EC 2.7.1.1, 2.7.1.4
   FRUCTOSE + ATP <=> ADP + H+ + 6-O-phosphonato-beta-D-fructofuranose  (cytosol)
   Genes: gvh:HMPREF9231_0350

12. Maltose alpha-D-glucosylmutase (rxn15226_c), EC 5.4.99.16
   Maltose <=> TRHL  (cytosol)
   Genes: gvg:HMPREF0421_20243

Genes: hqi:H9L05_16355, gvh:HMPREF9231_0350, gvg:HMPREF0421_21288, ppac:PAP_09225, gvg:HMPREF0421_21227, gvh:HMPREF9231_1311, gvh:HMPREF9231_0024, cpf:CPF_1087, gva:HMPREF0424_0610, gvg:HMPREF0421_20237, now:GBF35_11770, gvg:HMPREF0421_20243, gwc:GWCH70_0704, gvh:HMPREF9231_0082